Model Exported from COBRA Toolbox (emilpaulitz/PCM): MetaCyc:ornithine-citrulline shuttle
Organism: an organism or community that the file does not name
3 reactions and 9 genes.

1. Carbamoyl-phosphate:L-ornithine carbamoyltransferase, EC 2.1.3.3
   L-Ornithine + Carbamoyl phosphate <-> Orthophosphate + L-Citrulline  (chloroplast)
   Genes: LOC120086832

2. CBP synthase, EC 6.3.5.5
   H2O, water + 2 Adenosine 5-triphosphate + Glutamine + Bicarbonate -> 2 Adenosine 5-diphosphate + Orthophosphate + Glutamate + 2 H+, proton + Carbamoyl phosphate  (chloroplast)
   Genes: lcl_NC_052357.1_prot_XP_038899248.1_1839 and At3g27740

3. Gln synthetase, EC 6.3.1.2
   Adenosine 5-triphosphate + Ammonia + Glutamate -> Adenosine 5-diphosphate + Orthophosphate + Glutamine + H+, proton  (chloroplast)
   Genes: LOC120091265 or lcl_NC_052349.1_prot_XP_038878082.1_1941 or lcl_NC_052349.1_prot_XP_038905150.1_872 or lcl_NC_052349.1_prot_XP_038905157.1_873 or lcl_NC_052357.1_prot_XP_038899921.1_739 or lcl_NC_052360.1_prot_XP_038876259.1_1267